Clostridium bifermentans ATCC 19299 (qBioTurin/EpiCell_CDifficile): Unassigned
Organism: Paraclostridium bifermentans ATCC 19299
3 reactions and 7 genes.

1. Oxaloacetate Decarboxylase (OAADC), EC 1.1.1.38, 1.1.1.40, 4.1.1.3
   H+ + Oxaloacetate → CO2 + pyruvate  (cytosol)
   Genes: g.208271.CDS.1357 or (g.208271.CDS.1667 or g.208271.CDS.1892)

2. D-Glyceraldehyde:NAD+ Oxidoreductase Ec:1.2.1.3 (r0392)
   D-Glyceraldehyde + H2O + NAD+ ⇌ D-glycerate + 2 H+ + NADH  (cytosol)
   Genes: g.208271.CDS.787

3. ATP:(R)-Glycerate 3-Phosphotransferase Ec:2.7.1.31 (r0339)
   ATP + D-glycerate → 3-Phospho-D-glycerate + ADP + H+  (cytosol)
   Genes: (g.208271.CDS.2286 or g.208271.CDS.2897) or g.208271.CDS.1386